TRUNC_070 (petemeng/metagenomics-best-practices): pyruvate fermentation to ethanol II
Organism: an organism or community that the file does not name
20 reactions and 4 genes.

reaction | equation | compartment | EC | gene rule | PMID
rxn00011_c0: pyruvate:thiamin diphosphate acetaldehydetransferase (decarboxylating) | Pyruvate + H+ + TPP → CO2 + 2-Hydroxyethyl-ThPP | cytosol | 2.2.1.6 | TRUNC_070__k141_10972_20 and TRUNC_070__k141_10972_21 | -
rxn00543_c0: Ethanol:NAD+ oxidoreductase | NAD + Ethanol ⇌ H+ + NADH + Acetaldehyde | cytosol | 1.1.1.1 | TRUNC_070__k141_11329_27 or TRUNC_070__k141_2431_24 | -
rxn00763_c0: Glycerol:NAD+ oxidoreductase | NAD + Glycerol ⇌ H+ + NADH + D-Glyceraldehyde | cytosol | 1.1.1.1 | TRUNC_070__k141_11329_27 or TRUNC_070__k141_2431_24 | -
rxn01530_c0: Retinol:NAD+ oxidoreductase | NAD + Retinol ⇌ H+ + NADH + Retinal | cytosol | 1.1.1.1 | TRUNC_070__k141_11329_27 or TRUNC_070__k141_2431_24 | -
rxn01608_c0: (R)-Mevalonate:NAD+ oxidoreductase | NADH + Mevaldate → NAD + Mevalonic acid | cytosol | 1.1.1.1 | TRUNC_070__k141_11329_27 or TRUNC_070__k141_2431_24 | -
rxn01710_c0: Propane-1,3-diol:NAD+ 1-oxidoreductase | H+ + NADH + Propanal ⇌ NAD + Optal | cytosol | 1.1.1.1 | TRUNC_070__k141_11329_27 or TRUNC_070__k141_2431_24 | -
rxn01902_c0: Phenylethylalcohol:NAD+ oxidoreductase | NAD + 2-phenylethanol ⇌ H+ + NADH + alpha-Tolualdehyde | cytosol | 1.1.1.1 | TRUNC_070__k141_11329_27 or TRUNC_070__k141_2431_24 | -
rxn02996_c0: 4-Hydroxyphenylethanol:NAD+ oxidoreductase | NAD + Tyrosol ⇌ H+ + NADH + 4-Hydroxyphenylacetaldehyde | cytosol | 1.1.1.1 | TRUNC_070__k141_11329_27 or TRUNC_070__k141_2431_24 | -
rxn03282_c0: rxn03282 | NAD + 5beta-Cholestane-3alpha,7alpha,26-triol ⇌ H+ + NADH + 3alpha,7alpha-Dihydroxy-5beta-cholestan-26-al | cytosol | 1.1.1.1 | TRUNC_070__k141_11329_27 or TRUNC_070__k141_2431_24 | -
rxn03333_c0: 3,4-Dihydroxyphenylethyleneglycol:NAD+ oxidoreductase | NAD + 3,4-Dihydroxyphenylethyleneglycol ⇌ H+ + NADH + 3,4-Dihydroxymandelaldehyde | cytosol | 1.1.1.1 | TRUNC_070__k141_11329_27 or TRUNC_070__k141_2431_24 | -
rxn03955_c0: 3-Methylbutanol:NAD(P) oxidoreductase | NAD + Isoamyl alcohol ⇌ H+ + NADH + 3-Methylbutanal | cytosol | 1.1.1.1 | TRUNC_070__k141_11329_27 or TRUNC_070__k141_2431_24 | -
rxn04726_c0: 1-hydroxymethylnaphthalene:NAD+ oxidoreductase | NAD + 1-Naphthalenemethanol ⇌ H+ + NADH + 1-Naphthaldehyde | cytosol | 1.1.1.1 | TRUNC_070__k141_11329_27 or TRUNC_070__k141_2431_24 | -
rxn04736_c0: (2-naphthyl)methanol:NAD+ oxidoreductase | NAD + (2-Naphthyl)methanol ⇌ H+ + NADH + 2-Naphthaldehyde | cytosol | 1.1.1.1 | TRUNC_070__k141_11329_27 or TRUNC_070__k141_2431_24 | -
rxn04908_c0: Trichloroethanol:NAD+ oxidoreductase | H+ + NADH + Chloral hydrate → H2O + NAD + Trichloroethanol | cytosol | 1.1.1.1 | TRUNC_070__k141_11329_27 or TRUNC_070__k141_2431_24 | -
rxn11809_c0: alcophosphamide:NAD+ oxidoreductase | H+ + NADH + Aldophosphamide ⇌ NAD + Alcophosphamide | cytosol | 1.1.1.1 | TRUNC_070__k141_11329_27 or TRUNC_070__k141_2431_24 | -
rxn11834_c0: 2-phenyl-1,3-propanediol monocarbamate:NAD+ oxidoreductase | NAD + 2-Phenyl-1,3-propanediol monocarbamate ⇌ H+ + NADH + 3-Carbamoyl-2-phenylpropionaldehyde | cytosol | 1.1.1.1 | TRUNC_070__k141_11329_27 or TRUNC_070__k141_2431_24 | -
rxn11838_c0: 4-hydroxy-5-phenyltetrahydro-1,3-oxazin-2-one:NAD+ oxidoreductase | NAD + 4-Hydroxy-5-phenyltetrahydro-1,3-oxazin-2-one ⇌ H+ + NADH + 5-Phenyl-1,3-oxazinane-2,4-dione | cytosol | 1.1.1.1 | TRUNC_070__k141_11329_27 or TRUNC_070__k141_2431_24 | -
rxn13209_c0: 4-Methyl-2-oxopentanoate decarboxylase | H+ + 4MOP → CO2 + 3-Methylbutanal | cytosol | 4.1.1.72 | - | -
rxn14054_c0: trans-3-Chloro-2-propene-1-ol:NAD+ oxidoreductase | NAD + trans-3-Chloro-2-propene-1-ol ⇌ H+ + NADH + 3-Chloroallyl aldehyde | cytosol | 1.1.1.1 | TRUNC_070__k141_11329_27 or TRUNC_070__k141_2431_24 | -
rxn14089_c0: cis-3-Chloro-2-propene-1-ol:NAD+ oxidoreductase | NAD + cis-3-Chloro-2-propene-1-ol ⇌ H+ + NADH + cis-3-Chloroallyl aldehyde | cytosol | 1.1.1.1 | TRUNC_070__k141_11329_27 or TRUNC_070__k141_2431_24 | -